Arginine and proline metabolism in Escherichia coli MS 187 1
Subsystem of AGORA2 Escherichia coli MS 187 1, a genome-scale metabolic model of Escherichia coli MS 187 1, version 2.01. It holds 42 reactions and 65 genes.

reaction | equation | compartment | EC | gene rule | PMID
1P4H2CBXLAH: 1-Pyrroline-4-hydroxy-2-carboxylate aminohydrolase (decyclizing) | 1-Pyrroline-4-hydroxy-2-carboxylate + Water + proton <=> 2,5-Dioxopentanoate + Ammonium | cytosol | 3.5.4.22 | HMPREF9550_RS08755 | -
5DOAN: 5-deoxyadenosine nuclosidase | 5-Deoxyadenosine + Water => 5-deoxyribose + Adenine | cytosol | - | - | -
ACONMT: Trans-aconitate methyltransferase | trans-Aconitate + S-Adenosyl-L-methionine => E-3-carboxy-2-pentenedioate 6-methyl ester + S-Adenosyl-L-homocysteine | cytosol | 2.1.1.144 | HMPREF9550_RS14070 or WP_001286597.1 | -
MBPAOMT: S-Adenosyl-L-methionine:[myelin-basic-protein]-arginine N-omega methyltransferase | S-Adenosyl-L-methionine + [Myeline basic protein] L-arginine <=> S-Adenosyl-L-homocysteine + proton + [Myeline basic protein] N(omega)-methyl-L-arginine | cytosol | - | WP_000095995.1 | -
ACOTA: acetylornithine transaminase | N(2)-acetyl-L-ornithine + 2-Oxoglutarate <=> 2-acetamido-5-oxopentanoate + L-glutamate | cytosol | 2.6.1.11 | 749547.3.1058_7.peg | -
GLU5K: glutamate 5-kinase | ATP + L-glutamate => ADP + L-Glutamate 5-phosphate | cytosol | 2.7.2.11 | 749547.3.1762.peg | -
G5SDr: Glutamate-5-semialdehyde dehydrogenase, reversible | L-Glutamate 5-phosphate + proton + Nicotinamide adenine dinucleotide phosphate - reduced <=> L-Glutamate 5-semialdehyde + Nicotinamide adenine dinucleotide phosphate + hydrogenphosphate | cytosol | 1.2.1.41 | 749547.3.1761.peg | -
ORNTAC: ornithine transacetylase | N(2)-acetyl-L-ornithine + L-glutamate <=> N-acetyl-L-glutamate(2-) + Ornithine | cytosol | 2.3.1.35 | 749547.3.1057_17.peg | -
ACGK: acetylglutamate kinase | N-acetyl-L-glutamate(2-) + ATP => N-acetyl-L-gamma-glutamyl phosphate(3-) + ADP | cytosol | 2.7.2.8 | - | -
ARGAMDTR: L-Arginine:glycine amidinotransferase | 4-Aminobutanoate + L-arginine <=> 4-Guanidinobutanoate + Ornithine | cytosol | - | HMPREF9550_RS09540 or HMPREF9550_RS15320 or HMPREF9550_RS12625 or WP_000130189.1 or WP_001003705.1 or HMPREF9550_RS07370 | -
4GBTAH: 4-Guanidinobutanoate amidinohydrolase | 4-Guanidinobutanoate + Water <=> 4-Aminobutanoate + Urea | cytosol | - | WP_001301240.1 or HMPREF9550_RS00625 | -
ADMDC: Adenosylmethionine Decarboxylase | S-Adenosyl-L-methionine + proton => S-Adenosylmethioninamine + Carbon dioxide | cytosol | 4.1.1.50 | HMPREF9550_RS02800 | -
ALPHNH: allophanate hydrolase | Allophanate + Water + 3 proton => 2 Carbon dioxide + 2 Ammonium | cytosol | 3.5.1.54 | WP_000912724.1 or (HMPREF9550_RS12065 and HMPREF9550_RS12060) | -
AMID: amidase | 4-Guanidinobutanamide + Water => 4-Guanidinobutanoate + Ammonium | cytosol | 3.5.1.4 | HMPREF9550_RS11865 | -
AMID2: amidase | Water + 2-Phenylacetamide => Ammonium + phenylacetate | cytosol | 3.5.1.4 | HMPREF9550_RS11865 | -
AMID4: amidase | Acetamide + Water => Acetate + Ammonium | cytosol | 3.5.1.4 | HMPREF9550_RS11865 | -
AMID5: amidase | Acrylamide + Water => acrylate + Ammonium | cytosol | 3.5.1.4 | HMPREF9550_RS11865 | -
ARGDC: arginine decarboxylase | L-arginine + proton => agmatinium(2+) + Carbon dioxide | cytosol | 4.1.1.19 | HMPREF9550_RS08005 or HMPREF9550_RS17880 or (WP_000978654.1 or WP_001295380.1) | -
AGMT: agmatinase | agmatinium(2+) + Water => Putrescine + Urea | cytosol | 3.5.3.11 | WP_000105566.1 or HMPREF9550_RS17870 | -
PSCNABT: Spermidine:putrescine 4-aminobutyltransferase | Putrescine + Spermidine <=> trimethylenediaminium + Homospermidine | cytosol | - | WP_001301270.1 or HMPREF9550_RS03355 | -
PTRCABT: Putrescine:putrescine 4-aminobutyltransferase (ammonia-forming) | 2 Putrescine <=> Homospermidine + Ammonium | cytosol | - | WP_001301270.1 or HMPREF9550_RS03355 | -
PTRCTA: Putrescine Transaminase | 2-Oxoglutarate + Putrescine => 4-Aminobutanal + L-glutamate | cytosol | 2.6.1.29 | HMPREF9550_RS01905 or WP_001301395.1 | -
ARGR: Arginine racemase | L-arginine <=> D-arginine | cytosol | - | HMPREF9550_RS16210 or HMPREF9550_RS10115 | -
AST: Arginine succinyltransferase | L-arginine + Succinyl-CoA => Coenzyme A + proton + N2-Succinyl-L-arginine | cytosol | 2.3.1.109 | WP_000989419.1 or HMPREF9550_RS06780 | -
SADH: Succinylarginine dihydrolase | 2 Water + 2 proton + N2-Succinyl-L-arginine => Carbon dioxide + 2 Ammonium + N2-Succinyl-L-ornithine | cytosol | 2.6.1.69 | HMPREF9550_RS06770 or WP_000995016.1 | -
SOTA: Succinylornithine transaminase | 2-Oxoglutarate + N2-Succinyl-L-ornithine => L-glutamate + N2-Succinyl-L-glutamate 5-semialdehyde | cytosol | 2.6.1.81 | HMPREF9550_RS06785 | -
SGSAD: Succinylglutamic semialdehyde dehydrogenase | Water + Nicotinamide adenine dinucleotide + N2-Succinyl-L-glutamate 5-semialdehyde => 2 proton + Nicotinamide adenine dinucleotide - reduced + N2-Succinyl-L-glutamate | cytosol | 1.2.1.71 | HMPREF9550_RS06775 | -
SGDS: Succinylglutamate desuccinylase | Water + N2-Succinyl-L-glutamate => L-glutamate + Succinate | cytosol | 3.5.1.96 | (HMPREF9550_RS06765 or WP_000368488.1) or (WP_000368488.1 or HMPREF9550_RS06765) | -
CBMK: Carbamate kinase | ATP + Carbon dioxide + Ammonium => ADP + Carbamoyl phosphate + 2 proton | cytosol | - | WP_000661620.1 or HMPREF9550_RS13690 or WP_000240546.1 or HMPREF9550_RS19930 or WP_000855388.1 or HMPREF9550_RS09990 | -
ACOCT: N-acetylornithine carbamoyltransferase | N(2)-acetyl-L-ornithine + Carbamoyl phosphate => N-Acetyl-L-citrulline + hydrogenphosphate | cytosol | 2.1.3.9 | HMPREF9550_RS17860 or WP_000087280.1 or HMPREF9550_RS09545 or WP_000098613.1 | -
CRTNIH: Creatinine iminohydrolase | creatinine + Water + proton <=> N-Methylhydantoin + Ammonium | cytosol | - | HMPREF9550_RS19330 or WP_001176295.1 | -
EHGLAT: L-Erythro-4-Hydroxyglutamate:2-Oxoglutarate Aminotransferase | 2-Oxoglutarate + erythro-4-hydroxy-L-glutamate(1-) => 4-hydroxy-2-oxoglutarate(2-) + L-glutamate | cytosol | 2.6.1.1 | WP_000462687.1 or HMPREF9550_RS11490 | -
DDPGA: 2-dehydro-3-deoxy-phosphogluconate aldolase | 4-hydroxy-2-oxoglutarate(2-) <=> glyoxylate + Pyruvate | cytosol | 4.1.2.14 | (HMPREF9550_RS14725 and HMPREF9550_RS14725) or HMPREF9550_RS14725 | -
GGGABADr: gamma-glutamyl-gamma aminobutyric acid dehydrogenase | gamma-glutamyl-gamma-butyraldehyde + Water + Nicotinamide adenine dinucleotide phosphate <=> gamma-glutamyl-gamma aminobutyric acid + 2 proton + Nicotinamide adenine dinucleotide phosphate - reduced | cytosol | 1.2.1.- | HMPREF9550_RS19215 or (WP_001289166.1 or HMPREF9550_RS05715 or WP_000799969.1) | -
GGGABARr: Gamma-glutamyl-gamma aminobutyric acid dehydrogenase, NAD | gamma-glutamyl-gamma-butyraldehyde + Water + Nicotinamide adenine dinucleotide <=> gamma-glutamyl-gamma aminobutyric acid + 2 proton + Nicotinamide adenine dinucleotide - reduced | cytosol | 1.2.1.- | HMPREF9550_RS19215 or (WP_000799969.1 or WP_001289166.1 or HMPREF9550_RS05715) | -
MTAN: methylthioadenosine nucleosidase | 5-Methylthioadenosine + Water => 5-Methylthio-D-ribose + Adenine | cytosol | 3.2.2.16 | HMPREF9550_RS01290 and HMPREF9550_RS01290 | -
P5CRyr: L-ProlineNADP+ 5-oxidoreductase | Nicotinamide adenine dinucleotide phosphate + L-proline <=> 1-Pyrroline-5-carboxylate + 2 proton + Nicotinamide adenine dinucleotide phosphate - reduced | cytosol | 1.5.1.2 | WP_001295331.1 or HMPREF9550_RS08620 | -
PRO1x: L-ProlineNAD+ 5-Oxidoreductase | Nicotinamide adenine dinucleotide + L-proline => 1-Pyrroline-5-carboxylate + 2 proton + Nicotinamide adenine dinucleotide - reduced | cytosol | 1.5.1.2, 1.5.99.8 | HMPREF9550_RS08620 or WP_001295331.1 | -
PROD2: Proline Dehydrogenase | Flavin adenine dinucleotide oxidized + L-proline => 1-Pyrroline-5-carboxylate + Flavin adenine dinucleotide reduced + proton | cytosol | 1.5.-.-, 1.5.99.8 | HMPREF9550_RS13325 | -
PROD3: Proline dehydrogenase (trans-4-Hydroxy-L-proline) | trans-4-hydroxy-L-proline + Flavin adenine dinucleotide oxidized <=> L-1-Pyrroline-3-hydroxy-5-carboxylate + Flavin adenine dinucleotide reduced + proton | cytosol | 1.5.99.8 | HMPREF9550_RS13325 | -
GSPMDA: Glutathionylspermidine amidase | Glutathionylspermidine + Water => Reduced glutathione + Spermidine | cytosol | 3.5.1.78 | HMPREF9550_RS02305 | -
GSPMDS: Glutathionylspermidine synthetase | ATP + Reduced glutathione + Spermidine => ADP + Glutathionylspermidine + proton + hydrogenphosphate | cytosol | 6.3.1.8 | HMPREF9550_RS02305 | -

Genes: HMPREF9550_RS08755, WP_001301240.1, HMPREF9550_RS00625, HMPREF9550_RS17860, WP_000087280.1, HMPREF9550_RS09545, WP_000098613.1, HMPREF9550_RS14070, WP_001286597.1, 749547.3.1058_7.peg, HMPREF9550_RS02800, WP_000105566.1, HMPREF9550_RS17870, WP_000912724.1, HMPREF9550_RS12065, HMPREF9550_RS12060, HMPREF9550_RS11865, HMPREF9550_RS09540, HMPREF9550_RS15320, HMPREF9550_RS12625, WP_000130189.1, WP_001003705.1, HMPREF9550_RS07370, HMPREF9550_RS08005, HMPREF9550_RS17880, WP_000978654.1, WP_001295380.1, HMPREF9550_RS16210, HMPREF9550_RS10115, WP_000989419.1, HMPREF9550_RS06780, WP_000661620.1, HMPREF9550_RS13690, WP_000240546.1, HMPREF9550_RS19930, WP_000855388.1, HMPREF9550_RS09990, HMPREF9550_RS19330, WP_001176295.1, HMPREF9550_RS14725, WP_000462687.1, HMPREF9550_RS11490, 749547.3.1761.peg, HMPREF9550_RS19215, WP_001289166.1, HMPREF9550_RS05715, WP_000799969.1, 749547.3.1762.peg, HMPREF9550_RS02305, WP_000095995.1, HMPREF9550_RS01290, 749547.3.1057_17.peg, WP_001295331.1, HMPREF9550_RS08620, HMPREF9550_RS13325, WP_001301270.1, HMPREF9550_RS03355, HMPREF9550_RS01905, WP_001301395.1, HMPREF9550_RS06770, WP_000995016.1, HMPREF9550_RS06765, WP_000368488.1, HMPREF9550_RS06775, HMPREF9550_RS06785